One subsystem of EMBL GEMs Bdellovibrio bacteriovorus W, a genome-scale metabolic model of Bdellovibrio bacteriovorus W: 20 reactions and 2 genes.
The model file names no subsystems; reactions are grouped by the subsystem or pathway that their identifiers have in BiGG, VMH, KEGG or MetaCyc, so a group may be only a fragment of its pathway.

1. Acetaldehyde reversible transport
   Acetaldehyde [extracellular space] ⇌ Acetaldehyde [cytosol]
   Genes: none (spontaneous)

2. D arabinose reversible transport
   D Arabinose [extracellular space] ⇌ D Arabinose [cytosol]

3. ARGtiDF
   L-Arginine [extracellular space] ⇌ L-Arginine [cytosol]

4. Benzoate transport (diffusion)
   Benzoate [extracellular space] ⇌ Benzoate [cytosol]
   Genes: none (spontaneous)

5. CO2 transporter via diffusion
   CO2 [extracellular space] ⇌ CO2 [cytosol]
   Genes: none (spontaneous)

6. D lactate transport via proton symport
   H+ [extracellular space] + D-Lactate [extracellular space] ⇌ H+ [cytosol] + D-Lactate [cytosol]

7. Ethanolamine transport via diffusion  extracellular
   Ethanolamine [extracellular space] ⇌ Ethanolamine [cytosol]

8. Glutathione transport
   Reduced glutathione [extracellular space] → Reduced glutathione [cytosol]

9. H2O transport via diffusion
   H2O [extracellular space] ⇌ H2O [cytosol]
   Genes: none (spontaneous)

10. H2St
   Hydrogen sulfide [extracellular space] ⇌ Hydrogen sulfide [cytosol]
   Genes: none (spontaneous)

11. Potassium reversible transport  via proton symport
   H+ [extracellular space] + Potassium [extracellular space] → H+ [cytosol] + Potassium [cytosol]
   Genes: WP_025308741.1

12. L methionine reversible transport via proton symport
   H+ [extracellular space] + L-Methionine [extracellular space] ⇌ H+ [cytosol] + L-Methionine [cytosol]

13. Ammonia reversible transport
   Ammonium [extracellular space] ⇌ Ammonium [cytosol]
   Genes: none (spontaneous)

14. O2 transport  diffusion
   O2 [extracellular space] ⇌ O2 [cytosol]
   Genes: none (spontaneous)

15. Orntithine reversible transport in via proton symport
   H+ [extracellular space] + Ornithine [extracellular space] → H+ [cytosol] + Ornithine [cytosol]

16. Pyridoxine transport via diffusion
   Pyridoxine [extracellular space] ⇌ Pyridoxine [cytosol]

17. Spermidine transport out via proton antiport
   Spermidine [cytosol] + H+ [extracellular space] → H+ [cytosol] + Spermidine [extracellular space]
   Genes: WP_025307112.1

18. Thiamine transport in via proton symport
   H+ [extracellular space] + Thiamin [extracellular space] → H+ [cytosol] + Thiamin [cytosol]

19. Urea transport via facilitate diffusion
   Urea [extracellular space] ⇌ Urea [cytosol]

20. Xanthosine transport in via proton symport
   H+ [extracellular space] + Xanthosine [extracellular space] ⇌ H+ [cytosol] + Xanthosine [cytosol]

Subsystem: Transport, extracellular